One subsystem of GCA_000156175.1 (dienerlab/2026_strain_course), a genome-scale metabolic model of an organism or community that the file does not name: 3 reactions and 4 genes.

1. 1-Deoxy-D-xylulose-5-phosphate pyruvate-lyase (carboxylating), EC 2.2.1.7
   H+ + Pyruvate + Glyceraldehyde3-phosphate => CO2 + 1-deoxy-D-xylulose5-phosphate  (cytosol)
   Genes: GG692711_1_59
   KEGG R05636; MetaNetX MNXR97831

2. RXN-9787, EC 2.8.1.7
   L-Cysteine + a [ThiI sulfur-carrier protein]-L-cysteine => L-Alanine + a ThiI persulfide  (cytosol)
   Genes: GG692710_1_1080 or GG692710_1_414 or GG692710_1_540

3. RXN-9788, EC 2.8.1.7
   2 Reducedferredoxin + a ThiI persulfide + Adenylated-ThiS-Proteins => AMP + 2 Oxidizedferredoxin + a [ThiI sulfur-carrier protein]-L-cysteine + C-terminal Gly-NH-CH(2)-C(O)SH residue  (cytosol)
   Genes: GG692710_1_1080 or GG692710_1_414 or GG692710_1_540

Genes: GG692711_1_59, GG692710_1_1080, GG692710_1_414, GG692710_1_540

Subsystem: thiazole component of thiamine diphosphate biosynthesis I